Path2Models BMID000000140724: Tropane, piperidine and pyridine alkaloid biosynthesis
Organism: Bacillus amyloliquefaciens subsp. plantarum CAU B946
2 reactions and 3 genes.
The model assigns no subsystems; reactions are grouped by the KEGG pathway of their KEGG reaction, so a group may be only a fragment of its pathway. Arrows are two-way because the pipeline did not curate directions.

- 2-oxoglutarate + L-phenylalanine <=> keto-phenylpyruvate + L-glutamate in the intracellular. L-Phenylalanine:2-oxoglutarate aminotransferase (EC 2.6.1.1, 2.6.1.24, 2.6.1.42, 2.6.1.5, 2.6.1.57, 2.6.1.58, 2.6.1.60, 2.6.1.7, 2.6.1.9), encoded by BACAU_2086 or BACAU_0940 or BACAU_2060.
- pyruvate + L-phenylalanine <=> keto-phenylpyruvate + L-alanine zwitterion in the intracellular. L-phenylalanine:pyruvate aminotransferase (EC 2.6.1.58), encoded by BACAU_0940 or BACAU_2060 or BACAU_2086.

Genes: BACAU_2086, BACAU_0940, BACAU_2060